Carotenoid biosynthesis in Caldilinea aerophila (strain DSM 14535 / JCM 11387 / NBRC 104270 / STL-6-O1)
Subsystem of Path2Models BMID000000141907, a genome-scale metabolic model of Caldilinea aerophila (strain DSM 14535 / JCM 11387 / NBRC 104270 / STL-6-O1). It holds 12 reactions and 3 genes.
The model assigns no subsystems; reactions are grouped by the KEGG pathway of their KEGG reaction, so a group may be only a fragment of its pathway. Arrows are two-way because the pipeline did not curate directions.

1. carotenoid beta-end group lyase (decyclizing), EC 5.5.1.19
   all-trans-beta-carotene <-> gamma-carotene  (intracellular)
   Genes: CLDAP_21410
   KEGG R03824

2. carotenoid beta-end group lyase (decyclizing), EC 5.5.1.19
   lycopene <-> gamma-carotene  (intracellular)
   Genes: CLDAP_21410
   KEGG R05341

3. carotenoid beta-end group lyase (decyclizing), EC 5.5.1.-, 5.5.1.19
   delta-carotene <-> alpha-carotene  (intracellular)
   Genes: CLDAP_21410
   KEGG R06962

4. Geranylgeranyl-diphosphate:geranylgeranyl-diphosphate geranylgeranyltransferase, EC 2.5.1.32, 2.5.1.99
   2 Geranylgeranyl diphosphate <-> diphosphate(3-) + (1R,2R,3R)-prephytoene diphosphate  (intracellular)
   Genes: CLDAP_29060
   KEGG R02065

5. prephytoene diphosphate:geranylgeranyl-diphosphate geranylgeranyltransferase, EC 2.5.1.32
   diphosphate(3-) + 15-cis-phytoene <-> (1R,2R,3R)-prephytoene diphosphate  (intracellular)
   Genes: CLDAP_29060
   KEGG R04218

6. prephytoene diphosphate:geranylgeranyl-diphosphate geranylgeranyltransferase, EC 2.5.1.32, 2.5.1.99
   diphosphate(3-) + all-trans-phytoene <-> (1R,2R,3R)-prephytoene diphosphate  (intracellular)
   Genes: CLDAP_29060
   KEGG R07270

7. carotenoid beta-end group lyase (decyclizing), EC 5.5.1.19
   beta-zeacarotene <-> 7,8-Dihydro-beta-carotene  (intracellular)
   Genes: CLDAP_21410
   KEGG R07856

8. carotenoid beta-end group lyase (decyclizing), EC 5.5.1.-, 5.5.1.19
   neurosporene <-> beta-zeacarotene  (intracellular)
   Genes: CLDAP_21410
   KEGG R04801

9. 15-cis-phytoene:acceptor oxidoreductase, EC 1.3.99.-, 1.3.99.28, 1.3.99.29, 1.3.99.30, 1.3.99.31
   15-cis-phytoene + an oxidized electron acceptor <-> all-trans-phytofluene + AH2  (intracellular)
   Genes: CLDAP_15060
   KEGG R09692

10. 15-cis-phytoene:acceptor oxidoreductase, EC 1.3.5.5, 1.3.99.-, 1.3.99.28, 1.3.99.29, 1.3.99.30, 1.3.99.31
   all-trans-zeta-carotene + AH2 <-> all-trans-phytofluene + an oxidized electron acceptor  (intracellular)
   Genes: CLDAP_15060
   KEGG R04787

11. Neurosporene, hydrogen-donor:oxygen oxidoreductase, EC 1.3.5.6, 1.3.99.26, 1.3.99.30, 1.3.99.31
   2 H2O + lycopene + an oxidized electron acceptor <-> AH2 + dioxygen + neurosporene  (intracellular)
   Genes: CLDAP_15060
   KEGG R04800

12. zeta-Carotene, hydrogen-donor:oxygen oxidoreductase, EC 1.3.5.6, 1.3.99.26, 1.3.99.28, 1.3.99.30, 1.3.99.31
   2 H2O + an oxidized electron acceptor + neurosporene <-> all-trans-zeta-carotene + AH2 + dioxygen  (intracellular)
   Genes: CLDAP_15060
   KEGG R04798